Carbon fixation in photosynthetic organisms in Rickettsia prowazekii str. RpGvF24
Subsystem of Path2Models BMID000000140809, a genome-scale metabolic model of Rickettsia prowazekii str. RpGvF24. It holds 8 reactions and 5 genes.
The model assigns no subsystems; reactions are grouped by the KEGG pathway of their KEGG reaction, so a group may be only a fragment of its pathway. Arrows are two-way because the pipeline did not curate directions.

1. L-Aspartate:2-oxoglutarate aminotransferase (MNXR32641_i), EC 2.6.1.1
   oxaloacetate + L-glutamate <=> 2-oxoglutarate + L-aspartate(1-)  (intracellular)
   Genes: MA7_00435
   KEGG R00355

2. L-Alanine:2-oxoglutarate aminotransferase (MNXR32635_i), EC 2.6.1.2
   pyruvate + L-glutamate <=> 2-oxoglutarate + L-alanine zwitterion  (intracellular)
   Genes: MA7_00435
   KEGG R00258

3. D-ribose-5-phosphate aldose-ketose-isomerase (MNXR55894_i), EC 5.3.1.20, 5.3.1.6
   D-ribulose 5-phosphate(2-) <=> D-ribose 5-phosphate  (intracellular)
   Genes: MA7_01450
   KEGG R01056

4. (S)-malate:NADP+ oxidoreductase (MNXR3468_i), EC 1.1.1.299, 1.1.1.82
   H(+) + oxaloacetate + NADPH <=> NADP(+) + (S)-malate  (intracellular)
   Genes: MA7_01825
   KEGG R00343

5. (S)-malate:NAD+ oxidoreductase (MNXR3464_i), EC 1.1.1.299, 1.1.1.37, 1.1.1.38
   H(+) + NADH(2-) + oxaloacetate <=> NAD(+) + (S)-malate  (intracellular)
   Genes: MA7_01825
   KEGG R00342

6. (S)-Malate:NADP+ oxidoreductase(oxaloacetate-decarboxylating) (MNXR3471_i), EC 1.1.1.38, 1.1.1.39, 1.1.1.40, 4.1.1.3
   CO(2) + pyruvate + NADPH <=> NADP(+) + (S)-malate  (intracellular)
   Genes: MA7_01810
   KEGG R00216

7. (S)-malate:NAD+ oxidoreductase (decarboxylating) (MNXR3470_i), EC 1.1.1.38, 1.1.1.39, 1.1.1.40, 4.1.1.3
   NAD(+) + (S)-malate <=> NADH(2-) + CO(2) + pyruvate  (intracellular)
   Genes: MA7_01810
   KEGG R00214

8. ATP:pyruvate,phosphate phosphotransferase (MNXR4389_i), EC 2.7.9.1
   pyruvate + ATP + phosphate <=> H(+) + diphosphate(3-) + AMP + phosphoenolpyruvate  (intracellular)
   Genes: MA7_02370
   KEGG R00206

Genes: MA7_01825, MA7_00435, MA7_02370, MA7_01810, MA7_01450